One subsystem of output_pathwaytools_UTI89 (PaulineGHG/aucomana), a genome-scale metabolic model of an organism or community that the file does not name: 5 reactions and 3 genes.

1. bifunctional folylpolyglutamate synthase/dihydrofolate synthase
   ATP + a tetrahydrofolate + L-glutamate => a tetrahydrofolate + ADP + phosphate  (cytosol)
   Genes: UTI89_C2600

2. hypothetical protein YegO
   formate + a tetrahydrofolate + ATP => an N10-formyltetrahydrofolate + ADP + phosphate  (cytosol)
   Genes: UTI89_C2351

3. bifunctional folylpolyglutamate synthase/dihydrofolate synthase
   an N10-formyltetrahydrofolate + L-glutamate + ATP => an N10-formyltetrahydrofolate + ADP + phosphate  (cytosol)
   Genes: UTI89_C2600

4. serine hydroxymethyltransferase
   L-serine + a tetrahydrofolate <=> a 5,10-methylenetetrahydrofolate + glycine + H2O  (cytosol)
   Genes: UTI89_C2870

5. bifunctional folylpolyglutamate synthase/dihydrofolate synthase
   a 5,10-methylenetetrahydrofolate + L-glutamate + ATP => a 5,10-methylenetetrahydrofolate + ADP + phosphate  (cytosol)
   Genes: UTI89_C2600

Subsystem: folate polyglutamylation